THIAZOLE-SYN-GS1 in an organism or community that the file does not name
Subsystem of akk_GCF_023516715.1 (Zhangjyfree/fast-mic-manuscript), a genome-scale metabolic model of an organism or community that the file does not name. It holds 5 reactions and 5 genes.

1. 1-Deoxy-D-xylulose-5-phosphate pyruvate-lyase (carboxylating) (rxn03909_c0), EC 2.2.1.7
   H+ + Pyruvate + Glyceraldehyde3-phosphate => CO2 + 1-deoxy-D-xylulose5-phosphate  (cytosol)
   Genes: NZ_JAMGSI010000003_1_114

2. thiazole synthase (rxn27289_c0), EC 2.8.1.10
   1-deoxy-D-xylulose5-phosphate + C-terminal Gly-NH-CH(2)-C(O)SH residue + Iminoglycine => 2 H2O + (2R,5Z)-4-methyl-5-[2-(phosphonatooxy)ethylidene]-2,5-dihydro-1,3-thiazole-2-carboxylate + C-terminal Gly-Gly residue  (cytosol)
   Genes: NZ_JAMGSI010000002_1_608

3. 2-iminoacetate synthase (rxn90017_c0), EC 4.1.99.19
   S-Adenosyl-L-methionine + NADPH + L-Tyrosine => H+ + L-Methionine + NADP + 5'-Deoxyadenosine + Iminoglycine + p-Cresol  (cytosol)
   Genes: NZ_JAMGSI010000002_1_145

4. RXN-9787 (rxn25837_c0), EC 2.8.1.7
   L-Cysteine + a [ThiI sulfur-carrier protein]-L-cysteine => L-Alanine + a ThiI persulfide  (cytosol)
   Genes: NZ_JAMGSI010000001_1_24 or NZ_JAMGSI010000002_1_922

5. RXN-9788 (rxn25838_c0), EC 2.8.1.7
   2 Reducedferredoxin + a ThiI persulfide + Adenylated-ThiS-Proteins => AMP + 2 Oxidizedferredoxin + a [ThiI sulfur-carrier protein]-L-cysteine + C-terminal Gly-NH-CH(2)-C(O)SH residue  (cytosol)
   Genes: NZ_JAMGSI010000001_1_24 or NZ_JAMGSI010000002_1_922

Genes: NZ_JAMGSI010000003_1_114, NZ_JAMGSI010000001_1_24, NZ_JAMGSI010000002_1_922, NZ_JAMGSI010000002_1_608, NZ_JAMGSI010000002_1_145